One subsystem of E. coli iJR904 (bioasp/meneco-pp), a genome-scale metabolic model of an organism or community that the file does not name: 9 reactions.
The model file names no subsystems; reactions are grouped by the subsystem or pathway that their identifiers have in BiGG, VMH, KEGG or MetaCyc, so a group may be only a fragment of its pathway.

1. Glycolaldehyde dehydrogenase, EC 1.2.1.21
   Glycolaldehyde + H2O + NAD+ → 2 H+ + Glycolate C2H3O3 + NADH  (cytosol)

2. Aminomethyltransferase, EC 2.1.2.10
   5-Formyltetrahydrofolate + H+ → 5,10-Methenyltetrahydrofolate + H2O  (cytosol)

3. Methenyltetrahydrofolate cyclohydrolase, EC 1.5.1.15, 3.5.4.9
   H2O + 5,10-Methenyltetrahydrofolate ⇌ 10-Formyltetrahydrofolate + H+  (cytosol)

4. Formyltetrahydrofolate deformylase, EC 3.5.1.10
   10-Formyltetrahydrofolate + H2O → H+ + 5,6,7,8-Tetrahydrofolate + Formate  (cytosol)

5. Formate-tetrahydrofolate ligase, EC 6.3.4.3
   ATP C10H12N5O13P3 + Formate + 5,6,7,8-Tetrahydrofolate → ADP C10H12N5O10P2 + 10-Formyltetrahydrofolate + Phosphate  (cytosol)

6. Glycine Cleavage System, EC 1.4.4.2, 1.8.1.4, 2.1.2.10
   Glycine + NAD+ + 5,6,7,8-Tetrahydrofolate → CO2 + 5,10-Methylenetetrahydrofolate + Ammonium + NADH  (cytosol)

7. Methylenetetrahydrofolate dehydrogenase (NADP), EC 1.5.1.5
   5,10-Methylenetetrahydrofolate + NADP+ ⇌ 5,10-Methenyltetrahydrofolate + NADPH  (cytosol)

8. Tetrahydrofolate aminomethyltransferase, EC 2.1.2.10
   H2O + 5,10-Methenyltetrahydrofolate → H+ + 5-Formyltetrahydrofolate  (cytosol)

9. 5,10-methylenetetrahydrofolate reductase (NADH), EC 1.5.1.20
   2 H+ + 5,10-Methylenetetrahydrofolate + NADH → NAD+ + 5-Methyltetrahydrofolate  (cytosol)

Subsystem: Folate Metabolism